A KEGG organism pathway
Organism: Salmonella sp. SSDFZ69 (Prokaryotes > Bacteria > Enterobacteria > Salmonella) (part 3 of 3)
Derived from the reference map by orthology, which does not show that the pathway is active here.

## Further reactions
Phosphatidate <=> 1-Acyl-sn-glycerol 3-phosphate. Phosphatidate + CoA <=> 1-Acyl-sn-glycerol 3-phosphate + Acyl-CoA (R02241, EC 2.3.1.51). Catalysed by 1-acyl-sn-glycerol-3-phosphate acyltransferase: EOS98_03445.
1,2-Diacyl-sn-glycerol <=> Phosphatidate. ATP + 1,2-Diacyl-sn-glycerol <=> ADP + Phosphatidate (R02240, EC 2.7.1.107). Catalysed by diacylglycerol kinase (ATP): EOS98_21140.
Phosphatidylcholine <=> (9Z,12Z,15Z)-Octadecatrienoic acid. Phosphatidylcholine + H2O <=> 1-Acyl-sn-glycero-3-phosphocholine + (9Z,12Z,15Z)-Octadecatrienoic acid (R07859, EC 3.1.1.4). Catalysed by phospholipase A1/A2: EOS98_22545.
Phosphatidylcholine <=> (9Z,12Z,15Z)-Octadecatrienoic acid. Phosphatidylcholine + H2O <=> 2-Acyl-sn-glycero-3-phosphocholine + (9Z,12Z,15Z)-Octadecatrienoic acid (R07860, EC 3.1.1.32). Catalysed by phospholipase A1/A2: EOS98_22545.
ADP <=> ATP. ATP + NDP <=> ADP + Nucleoside triphosphate (R00331, EC 2.7.4.6). Catalysed by nucleoside-diphosphate kinase: EOS98_06320.
L-Glutamate 5-semialdehyde <=> L-Glutamyl 5-phosphate. L-Glutamate 5-semialdehyde + Orthophosphate + NADP+ <=> L-Glutamyl 5-phosphate + NADPH + H+ (R03313, EC 1.2.1.41). Catalysed by glutamate-5-semialdehyde dehydrogenase: proA (EOS98_17505).
N-Acetyl-L-glutamate 5-semialdehyde <=> N-Acetyl-L-glutamate 5-phosphate. N-Acetyl-L-glutamate 5-semialdehyde + Orthophosphate + NADP+ <=> N-Acetyl-L-glutamate 5-phosphate + NADPH + H+ (R03443, EC 1.2.1.38). Catalysed by N-acetyl-gamma-glutamyl-phosphate reductase: EOS98_21730.
L-Ornithine <=> Putrescine. L-Ornithine <=> Putrescine + CO2 (R00670, EC 4.1.1.17). Catalysed by ornithine decarboxylase: EOS98_03795, speF (EOS98_15615).
S-Adenosylmethioninamine + Putrescine <=> Spermidine. S-Adenosylmethioninamine + Putrescine <=> 5'-Methylthioadenosine + Spermidine (R01920, EC 2.5.1.16). Catalysed by spermidine synthase: EOS98_18380.
sn-Glycerol 3-phosphate <=> Glycerone phosphate. sn-Glycerol 3-phosphate + NAD+ <=> Glycerone phosphate + NADH + H+ (R00842, EC 1.1.1.94). Catalysed by glycerol-3-phosphate dehydrogenase (NAD(P)+): EOS98_00735.
sn-Glycerol 3-phosphate <=> Glycerone phosphate. sn-Glycerol 3-phosphate + NADP+ <=> Glycerone phosphate + NADPH + H+ (R00844, EC 1.1.1.94). Catalysed by glycerol-3-phosphate dehydrogenase (NAD(P)+): EOS98_00735.
sn-Glycerol 3-phosphate <=> Glycerone phosphate. sn-Glycerol 3-phosphate + FAD <=> Glycerone phosphate + FADH2 (R00848, EC 1.1.5.3). Catalysed by glycerol-3-phosphate dehydrogenase: EOS98_01655, EOS98_07605; glycerol-3-phosphate dehydrogenase subunit B: glpB (EOS98_07600); glycerol-3-phosphate dehydrogenase subunit C: glpC (EOS98_07595).
sn-Glycerol 3-phosphate <=> 1-Acyl-sn-glycerol 3-phosphate. sn-Glycerol 3-phosphate + Acyl-CoA <=> 1-Acyl-sn-glycerol 3-phosphate + CoA (R00851, EC 2.3.1.15). Catalysed by glycerol-3-phosphate O-acyltransferase: EOS98_21145.
sn-Glycerol 3-phosphate <=> 1-Acyl-sn-glycerol 3-phosphate. Acyl phosphate + sn-Glycerol 3-phosphate <=> 1-Acyl-sn-glycerol 3-phosphate + Orthophosphate (R12241, EC 2.3.1.275). Catalysed by acyl phosphate:glycerol-3-phosphate acyltransferase: plsY (EOS98_03275).
D-Ribulose 5-phosphate <=> D-Xylulose 5-phosphate (R01529, EC 5.1.3.1). Catalysed by ribulose-phosphate 3-epimerase: EOS98_01865, EOS98_21910.
2-Polyprenyl-6-methoxyphenol <=> 2-Polyprenyl-6-methoxy-1,4-benzoquinone. 2-Polyprenyl-6-methoxyphenol + Oxygen <=> 2-Polyprenyl-6-methoxy-1,4-benzoquinone + H2O (R08773, EC 1.14.13.-). Catalysed by 2-octaprenyl-6-methoxyphenol hydroxylase: EOS98_04115.
2-Polyprenyl-6-methoxy-1,4-benzoquinone <=> 2-Polyprenyl-3-methyl-6-methoxy-1,4-benzoquinone. 2-Polyprenyl-6-methoxy-1,4-benzoquinone + S-Adenosyl-L-methionine <=> 2-Polyprenyl-3-methyl-6-methoxy-1,4-benzoquinone + S-Adenosyl-L-homocysteine (R08774). Catalysed by demethylmenaquinone methyltransferase / 2-methoxy-6-polyprenyl-1,4-benzoquinol methylase: ubiE.
2-Polyprenyl-3-methyl-6-methoxy-1,4-benzoquinone <=> 2-Polyprenyl-3-methyl-5-hydroxy-6-methoxy-1,4-benzoquinone. 2-Polyprenyl-3-methyl-6-methoxy-1,4-benzoquinone + Reduced acceptor + Oxygen <=> 2-Polyprenyl-3-methyl-5-hydroxy-6-methoxy-1,4-benzoquinone + Acceptor + H2O (R08775, EC 1.14.13.-). Catalysed by 3-demethoxyubiquinol 3-hydroxylase: EOS98_15765.
D-Fructose 6-phosphate <=> D-Fructose 1,6-bisphosphate. ATP + D-Fructose 6-phosphate <=> ADP + D-Fructose 1,6-bisphosphate (R00756, EC 2.7.1.11). Catalysed by 6-phosphofructokinase 1: EOS98_22000; 6-phosphofructokinase 2: pfkB (EOS98_12835).
D-Fructose 1,6-bisphosphate <=> Glycerone phosphate + D-Glyceraldehyde 3-phosphate (R01068, EC 4.1.2.13). Catalysed by fructose-bisphosphate aldolase, class II: EOS98_04035; fructose-bisphosphate aldolase, class I: EOS98_08265.
D-Glyceraldehyde 3-phosphate <=> Glycerone phosphate (R01015, EC 5.3.1.1). Catalysed by triosephosphate isomerase (TIM): EOS98_21905.
D-Glyceraldehyde 3-phosphate <=> 3-Phospho-D-glyceroyl phosphate. D-Glyceraldehyde 3-phosphate + Orthophosphate + NAD+ <=> 3-Phospho-D-glyceroyl phosphate + NADH + H+ (R01061, EC 1.2.1.12). Catalysed by glyceraldehyde 3-phosphate dehydrogenase (phosphorylating): EOS98_13020.
D-Glyceraldehyde 3-phosphate + D-Fructose 6-phosphate <=> D-Erythrose 4-phosphate + D-Xylulose 5-phosphate. D-Fructose 6-phosphate + D-Glyceraldehyde 3-phosphate <=> D-Erythrose 4-phosphate + D-Xylulose 5-phosphate (R01067, EC 2.2.1.1). Catalysed by transketolase: tkt (EOS98_03990), tkt (EOS98_06600), EOS98_07315, EOS98_07320, EOS98_15050, EOS98_15055.
D-Glyceraldehyde 3-phosphate + Sedoheptulose 7-phosphate <=> D-Xylulose 5-phosphate + D-Ribose 5-phosphate. Sedoheptulose 7-phosphate + D-Glyceraldehyde 3-phosphate <=> D-Ribose 5-phosphate + D-Xylulose 5-phosphate (R01641, EC 2.2.1.1). Catalysed by transketolase: tkt, EOS98_07315, EOS98_07320, EOS98_15050, EOS98_15055.
D-Ribose 5-phosphate <=> 5-Phospho-alpha-D-ribose 1-diphosphate. ATP + D-Ribose 5-phosphate <=> AMP + 5-Phospho-alpha-D-ribose 1-diphosphate (R01049, EC 2.7.6.1). Catalysed by ribose-phosphate pyrophosphokinase: EOS98_10325.
D-Ribose 5-phosphate <=> D-Ribulose 5-phosphate (R01056, EC 5.3.1.6). Catalysed by ribose 5-phosphate isomerase A: rpiA (EOS98_04080).
D-Glyceraldehyde 3-phosphate + Sedoheptulose 7-phosphate <=> D-Erythrose 4-phosphate + D-Fructose 6-phosphate. Sedoheptulose 7-phosphate + D-Glyceraldehyde 3-phosphate <=> D-Erythrose 4-phosphate + D-Fructose 6-phosphate (R08575, EC 2.2.1.2). Catalysed by transaldolase: tal (EOS98_06605), tal (EOS98_19205).
D-Fructose 6-phosphate <=> D-Fructose 1,6-bisphosphate. D-Fructose 1,6-bisphosphate + H2O <=> D-Fructose 6-phosphate + Orthophosphate (R00762, EC 3.1.3.11). Catalysed by fructose-1,6-bisphosphatase II: glpX (EOS98_21885); fructose-1,6-bisphosphatase I: EOS98_20160.
2-Oxoadipate <=> Glutaryl-CoA. 2-Oxoadipate + CoA + NAD+ <=> Glutaryl-CoA + CO2 + NADH + H+ (R01933, EC 1.2.1.-). Catalysed by dihydrolipoyl dehydrogenase: lpdA; 2-oxoglutarate dehydrogenase E2 component (dihydrolipoamide succinyltransferase): odhB.
Indole <=> L-Tryptophan. L-Serine + Indole <=> L-Tryptophan + H2O (R00674, EC 4.2.1.20). Catalysed by tryptophan synthase alpha chain: EOS98_10615; tryptophan synthase beta chain: trpB.
S-Adenosyl-L-methionine <=> S-Adenosylmethioninamine. S-Adenosyl-L-methionine + H+ <=> S-Adenosylmethioninamine + CO2 (R00178, EC 4.1.1.50). Catalysed by S-adenosylmethionine decarboxylase: EOS98_18385.
Shikimate <=> 3-Dehydroshikimate. Shikimate + NAD+ <=> 3-Dehydroshikimate + NADH + H+ (R06847, EC 1.1.1.282). Catalysed by quinate/shikimate dehydrogenase: EOS98_12675.
L-Arginine <=> L-Citrulline. L-Arginine + H2O <=> L-Citrulline + Ammonia (R00552, EC 3.5.3.6). Catalysed by arginine deiminase: arcA (EOS98_19900).
L-Arginine <=> Agmatine. L-Arginine <=> Agmatine + CO2 (R00566, EC 4.1.1.19). Catalysed by arginine decarboxylase: adiA (EOS98_20825); arginine decarboxylase: speA (EOS98_03935).
Agmatine <=> Putrescine. Agmatine + H2O <=> Putrescine + Urea (R01157, EC 3.5.3.11). Catalysed by agmatinase: speB (EOS98_03980).
Prephenate <=> 3-(4-Hydroxyphenyl)pyruvate. Prephenate + NAD+ <=> 3-(4-Hydroxyphenyl)pyruvate + CO2 + NADH + H+ (R01728, EC 1.3.1.12). Catalysed by chorismate mutase / prephenate dehydrogenase: EOS98_05845.
Isocitrate <=> Oxalosuccinate. Isocitrate + NADP+ <=> Oxalosuccinate + NADPH + H+ (R01899, EC 1.1.1.42). Catalysed by isocitrate dehydrogenase: EOS98_13360.
Oxalosuccinate <=> 2-Oxoglutarate. Oxalosuccinate <=> 2-Oxoglutarate + CO2 (R00268, EC 1.1.1.42). Catalysed by isocitrate dehydrogenase: EOS98_13360.
(S)-Malate <=> Fumarate. (S)-Malate <=> Fumarate + H2O (R01082, EC 4.2.1.2). Catalysed by fumarate hydratase D: fumD (EOS98_12530); fumarate hydratase, class I: EOS98_12110, EOS98_20805; fumarate hydratase subunit alpha: EOS98_15365; fumarate hydratase subunit beta: EOS98_15370; fumarate hydratase, class II: fumC (EOS98_12105).
D-Glucose 1-phosphate <=> alpha-D-Glucose 6-phosphate (R00959, EC 5.4.2.2). Catalysed by phosphoglucomutase: EOS98_15630.
alpha-D-Glucose 6-phosphate <=> beta-D-Glucose 6-phosphate (R02739, EC 5.1.3.15, 5.3.1.9). Catalysed by glucose-6-phosphate 1-epimerase: EOS98_13030; glucose-6-phosphate isomerase: EOS98_21215.
beta-D-Glucose 6-phosphate <=> D-Glucono-1,5-lactone 6-phosphate. beta-D-Glucose 6-phosphate + NADP+ <=> D-Glucono-1,5-lactone 6-phosphate + NADPH + H+ (R02736, EC 1.1.1.363, 1.1.1.49). Catalysed by glucose-6-phosphate 1-dehydrogenase: zwf (EOS98_09680).
D-Glucono-1,5-lactone 6-phosphate <=> 6-Phospho-D-gluconate. D-Glucono-1,5-lactone 6-phosphate + H2O <=> 6-Phospho-D-gluconate (R02035, EC 3.1.1.31). Catalysed by 6-phosphogluconolactonase: EOS98_15250.
6-Phospho-D-gluconate <=> D-Ribulose 5-phosphate. 6-Phospho-D-gluconate + NADP+ <=> D-Ribulose 5-phosphate + CO2 + NADPH + H+ (R01528, EC 1.1.1.44). Catalysed by 6-phosphogluconate dehydrogenase: gndA (EOS98_08585).
6-Phospho-D-gluconate <=> D-Ribulose 5-phosphate. 6-Phospho-D-gluconate + NAD+ <=> D-Ribulose 5-phosphate + CO2 + NADH + H+ (R10221, EC 1.1.1.343). Catalysed by 6-phosphogluconate dehydrogenase: gndA.
beta-D-Glucose 6-phosphate <=> D-Glucono-1,5-lactone 6-phosphate. beta-D-Glucose 6-phosphate + NAD+ <=> D-Glucono-1,5-lactone 6-phosphate + NADH + H+ (R10907, EC 1.1.1.363). Catalysed by glucose-6-phosphate 1-dehydrogenase: zwf.
alpha-D-Glucose 6-phosphate <=> beta-D-Fructose 6-phosphate (R02740, EC 5.3.1.9). Catalysed by glucose-6-phosphate isomerase: EOS98_21215.
alpha-D-Glucose 6-phosphate <=> D-Fructose 6-phosphate (R13199, EC 5.3.1.9). Catalysed by glucose-6-phosphate isomerase: EOS98_21215.
D-Glucose 1-phosphate <=> D-Glucose 6-phosphate (R08639, EC 5.4.2.2). Catalysed by phosphoglucomutase: EOS98_15630.
D-Glucose 6-phosphate <=> D-Glucose. ATP + D-Glucose <=> ADP + D-Glucose 6-phosphate (R00299, EC 2.7.1.2). Catalysed by glucokinase: EOS98_06955.
D-Gluconic acid <=> 6-Phospho-D-gluconate. ATP + D-Gluconic acid <=> ADP + 6-Phospho-D-gluconate (R01737, EC 2.7.1.12). Catalysed by gluconokinase: EOS98_01600, EOS98_19800.
D-Glucose <=> D-Glucono-1,5-lactone. D-Glucose + Ubiquinone <=> D-Glucono-1,5-lactone + Ubiquinol (R06620, EC 1.1.5.2). Catalysed by quinoprotein glucose dehydrogenase: EOS98_18365.
D-Glucose 6-phosphate <=> D-Fructose 6-phosphate (R00771, EC 5.3.1.9). Catalysed by glucose-6-phosphate isomerase: EOS98_21215.
1D-myo-Inositol 3-phosphate <=> myo-Inositol. 1D-myo-Inositol 3-phosphate + H2O <=> myo-Inositol + Orthophosphate (R01187, EC 3.1.3.25). Catalysed by myo-inositol-1(or 4)-monophosphatase: EOS98_06215.
myo-Inositol <=> 2,4,6/3,5-Pentahydroxycyclohexanone. myo-Inositol + NAD+ <=> 2,4,6/3,5-Pentahydroxycyclohexanone + NADH + H+ (R01183, EC 1.1.1.18). Catalysed by myo-inositol 2-dehydrogenase / D-chiro-inositol 1-dehydrogenase: EOS98_20070, EOS98_20100.
Starch <=> D-Glucose 1-phosphate. Starch + Orthophosphate <=> Amylose + D-Glucose 1-phosphate (R02111, EC 2.4.1.1). Catalysed by glycogen phosphorylase: EOS98_01640, EOS98_01705; 4-alpha-glucanotransferase: EOS98_01710.
Starch <=> Maltose + Dextrin. Starch <=> Dextrin + Maltose (R02112, EC 3.2.1.1). Catalysed by alpha-amylase: EOS98_00930.
Maltodextrin <=> Maltose. Maltodextrin + H2O <=> Maltose (R11262, EC 3.2.1.1). Catalysed by alpha-amylase: EOS98_00930.
alpha,alpha-Trehalose <=> D-Glucose. alpha,alpha-Trehalose + H2O <=> 2 D-Glucose (R00010, EC 3.2.1.28). Catalysed by alpha,alpha-trehalase: treF (EOS98_01290), EOS98_10235.
L-Homoserine <=> O-Succinyl-L-homoserine. Succinyl-CoA + L-Homoserine <=> CoA + O-Succinyl-L-homoserine (R01777, EC 2.3.1.46). Catalysed by homoserine O-succinyltransferase/O-acetyltransferase: EOS98_21420.
O-Succinyl-L-homoserine <=> Succinate + L-Cystathionine. O-Succinyl-L-homoserine + L-Cysteine <=> L-Cystathionine + Succinate (R03260, EC 2.5.1.48). Catalysed by cystathionine gamma-synthase: EOS98_21810.
Succinate <=> Succinyl-CoA. ATP + Succinate + CoA <=> ADP + Orthophosphate + Succinyl-CoA (R00405, EC 6.2.1.5). Catalysed by succinyl-CoA synthetase alpha subunit: sucD (EOS98_15485); succinyl-CoA synthetase beta subunit: EOS98_15490.
Succinate <=> Fumarate. Quinone + Succinate <=> Hydroquinone + Fumarate (R02164, EC 1.3.5.1). Catalysed by succinate dehydrogenase flavoprotein subunit: EOS98_15510; succinate dehydrogenase iron-sulfur subunit: EOS98_15505; succinate dehydrogenase cytochrome b subunit: EOS98_15520; succinate dehydrogenase membrane anchor subunit: EOS98_15515; succinate dehydrogenase flavoprotein subunit: EOS98_20525; succinate dehydrogenase iron-sulfur subunit: EOS98_20530; succinate dehydrogenase subunit C: frdC (EOS98_20535); succinate dehydrogenase subunit D: frdD (EOS98_20540).
L-Threonine <=> Glycine. L-Threonine <=> Glycine + Acetaldehyde (R00751, EC 4.1.2.48). Catalysed by threonine aldolase: EOS98_14700.
L-Threonine <=> 2-Oxobutanoate. L-Threonine <=> 2-Oxobutanoate + Ammonia (R00996, EC 4.3.1.19). Catalysed by threonine dehydratase: tdcB, ilvA.
Fe-coproporphyrin III <=> Coproporphyrin III. Fe-coproporphyrin III + 2 H+ <=> Coproporphyrin III + Fe2+ (R11329, EC 4.99.1.9). Catalysed by protoporphyrin/coproporphyrin ferrochelatase: EOS98_16650.
Aminofructose 6-phosphate <=> Iminoerythrose 4-phosphate. Aminofructose 6-phosphate + D-Ribose 5-phosphate <=> Iminoerythrose 4-phosphate + Sedoheptulose 7-phosphate (R06590, EC 2.2.1.1). Catalysed by transketolase: tkt, EOS98_07315, EOS98_07320, EOS98_15050, EOS98_15055.
AMP <=> ADP. ATP + AMP <=> 2 ADP (R00127, EC 2.7.4.3). Catalysed by adenylate kinase: EOS98_16660.
IMP <=> 1-(5'-Phosphoribosyl)-5-formamido-4-imidazolecarboxamide. IMP + H2O <=> 1-(5'-Phosphoribosyl)-5-formamido-4-imidazolecarboxamide (R01127, EC 3.5.4.10). Catalysed by phosphoribosylaminoimidazolecarboxamide formyltransferase / IMP cyclohydrolase: purH (EOS98_21450).
IMP <=> Xanthosine 5'-phosphate. IMP + NAD+ + H2O <=> Xanthosine 5'-phosphate + NADH + H+ (R01130, EC 1.1.1.205). Catalysed by IMP dehydrogenase: guaB (EOS98_06395).
Xanthosine 5'-phosphate <=> Xanthine. Xanthosine 5'-phosphate + Diphosphate <=> Xanthine + 5-Phospho-alpha-D-ribose 1-diphosphate (R02142, EC 2.4.2.22, 2.4.2.8). Catalysed by hypoxanthine phosphoribosyltransferase: EOS98_18360; xanthine phosphoribosyltransferase: EOS98_17530.
Xanthosine 5'-phosphate <=> Xanthosine. Xanthosine 5'-phosphate + H2O <=> Xanthosine + Orthophosphate (R02719, EC 3.1.3.5). Catalysed by 5'-nucleotidase: EOS98_15715; 5'/3'-nucleotidase: surE (EOS98_04860); 5'-nucleotidase / UDP-sugar diphosphatase: EOS98_16625.
Xanthosine <=> Xanthine. Xanthosine + Orthophosphate <=> Xanthine + alpha-D-Ribose 1-phosphate (R02297, EC 2.4.2.1). Catalysed by purine-nucleoside phosphorylase: xapA (EOS98_06855); purine-nucleoside phosphorylase: deoD (EOS98_19400); purine/pyrimidine-nucleoside phosphorylase: ppnP (EOS98_17150).
L-Asparagine <=> L-Aspartate. ATP + L-Aspartate + Ammonia <=> AMP + Diphosphate + L-Asparagine (R00483, EC 6.3.1.1). Catalysed by aspartate--ammonia ligase: EOS98_22955.
L-Asparagine <=> L-Aspartate. L-Asparagine + H2O <=> L-Aspartate + Ammonia (R00485, EC 3.5.1.1). Catalysed by L-asparaginase: EOS98_01315, EOS98_03835, EOS98_13000; L-asparaginase / beta-aspartyl-peptidase: EOS98_14915.
Sulfate <=> Adenylyl sulfate. ATP + Sulfate <=> Diphosphate + Adenylyl sulfate (R00529, EC 2.7.7.4). Catalysed by sulfate adenylyltransferase subunit 1: cysN (EOS98_04825); sulfate adenylyltransferase subunit 2: EOS98_04820.
L-Asparagine <=> L-Aspartate. ATP + L-Aspartate + L-Glutamine + H2O <=> AMP + Diphosphate + L-Asparagine + L-Glutamate (R00578, EC 6.3.5.4). Catalysed by asparagine synthase (glutamine-hydrolysing): EOS98_15720.
N-Acetylornithine <=> L-Ornithine. N-Acetylornithine + H2O <=> Acetate + L-Ornithine (R00669, EC 3.5.1.16). Catalysed by acetylornithine deacetylase: EOS98_21735.
Ethanol <=> Acetaldehyde. Ethanol + NADP+ <=> Acetaldehyde + NADPH + H+ (R00746, EC 1.1.1.2). Catalysed by alcohol/geraniol dehydrogenase (NADP+): EOS98_19795.
Ethanol <=> Acetaldehyde. Ethanol + NAD+ <=> Acetaldehyde + NADH + H+ (R00754, EC 1.1.1.1). Catalysed by alcohol dehydrogenase: fucO (EOS98_22090); S-(hydroxymethyl)glutathione dehydrogenase / alcohol dehydrogenase: EOS98_11220; alcohol dehydrogenase: eutG (EOS98_06660); acetaldehyde dehydrogenase / alcohol dehydrogenase: EOS98_10500, EOS98_15045; alcohol dehydrogenase, propanol-preferring: adhP (EOS98_11565).
5-Phosphoribosylamine <=> 5-Phospho-alpha-D-ribose 1-diphosphate. 5-Phosphoribosylamine + Diphosphate + L-Glutamate <=> L-Glutamine + 5-Phospho-alpha-D-ribose 1-diphosphate + H2O (R01072, EC 2.4.2.14). Catalysed by amidophosphoribosyltransferase: EOS98_07200.
L-Leucine <=> 4-Methyl-2-oxopentanoate. L-Leucine + 2-Oxoglutarate <=> 4-Methyl-2-oxopentanoate + L-Glutamate (R01090, EC 2.6.1.42). Catalysed by branched-chain amino acid aminotransferase: ilvE.
alpha-D-Glucose <=> beta-D-Glucose (R01602, EC 5.1.3.3). Catalysed by aldose 1-epimerase: galM (EOS98_15310), EOS98_22225.
beta-D-Glucose <=> beta-D-Glucose 6-phosphate. ATP + beta-D-Glucose <=> ADP + beta-D-Glucose 6-phosphate (R01600, EC 2.7.1.2). Catalysed by glucokinase: EOS98_06955.
Apo-[acyl-carrier protein] <=> Acyl-carrier protein. CoA + Apo-[acyl-carrier protein] <=> Adenosine 3',5'-bisphosphate + Acyl-carrier protein (R01625, EC 2.7.8.7). Catalysed by holo-[acyl-carrier protein] synthase: EOS98_06060; enterobactin synthetase component D / holo-[acyl-carrier protein] synthase: entD.
alpha-D-Glucose <=> alpha-D-Glucose 6-phosphate. ATP + alpha-D-Glucose <=> ADP + alpha-D-Glucose 6-phosphate (R01786, EC 2.7.1.2). Catalysed by glucokinase: EOS98_06955.
(S)-3-Hydroxybutanoyl-CoA <=> Acetoacetyl-CoA. (S)-3-Hydroxybutanoyl-CoA + NAD+ <=> Acetoacetyl-CoA + NADH + H+ (R01975, EC 1.1.1.35). Catalysed by 3-hydroxyacyl-CoA dehydrogenase / enoyl-CoA hydratase / 3-hydroxybutyryl-CoA epimerase: fadJ (EOS98_07070); 3-hydroxyacyl-CoA dehydrogenase / enoyl-CoA hydratase / 3-hydroxybutyryl-CoA epimerase / enoyl-CoA isomerase: fadB (EOS98_22415).
N-Acetylornithine <=> N-Acetyl-L-glutamate 5-semialdehyde. N-Acetylornithine + 2-Oxoglutarate <=> N-Acetyl-L-glutamate 5-semialdehyde + L-Glutamate (R02283, EC 2.6.1.11). Catalysed by acetylornithine/N-succinyldiaminopimelate aminotransferase: EOS98_01935.
Prunasin <=> Mandelonitrile. Prunasin + H2O <=> Mandelonitrile + D-Glucose (R02558, EC 3.2.1.21). Catalysed by beta-glucosidase: bglX.
Prunasin <=> Amygdalin. Prunasin + D-Glucose <=> Amygdalin + H2O (R02985, EC 3.2.1.21). Catalysed by beta-glucosidase: bglX.
(S)-3-Hydroxybutanoyl-CoA <=> Crotonoyl-CoA. (S)-3-Hydroxybutanoyl-CoA <=> Crotonoyl-CoA + H2O (R03026, EC 4.2.1.17). Catalysed by 3-hydroxyacyl-CoA dehydrogenase / enoyl-CoA hydratase / 3-hydroxybutyryl-CoA epimerase: fadJ; 3-hydroxyacyl-CoA dehydrogenase / enoyl-CoA hydratase / 3-hydroxybutyryl-CoA epimerase / enoyl-CoA isomerase: fadB.
5-Phosphoribosylamine <=> 5'-Phosphoribosylglycinamide. ATP + 5-Phosphoribosylamine + Glycine <=> ADP + Orthophosphate + 5'-Phosphoribosylglycinamide (R04144, EC 6.3.4.13). Catalysed by phosphoribosylamine---glycine ligase: purD (EOS98_21455).
5'-Phosphoribosylglycinamide <=> 5'-Phosphoribosyl-N-formylglycinamide. 10-Formyltetrahydrofolate + 5'-Phosphoribosylglycinamide <=> Tetrahydrofolate + 5'-Phosphoribosyl-N-formylglycinamide (R04325, EC 2.1.2.2). Catalysed by phosphoribosylglycinamide formyltransferase 1: EOS98_06450.
5'-Phosphoribosyl-N-formylglycinamide <=> 2-(Formamido)-N1-(5'-phosphoribosyl)acetamidine. ATP + 5'-Phosphoribosyl-N-formylglycinamide + L-Glutamine + H2O <=> ADP + Orthophosphate + 2-(Formamido)-N1-(5'-phosphoribosyl)acetamidine + L-Glutamate (R04463, EC 6.3.5.3). Catalysed by phosphoribosylformylglycinamidine synthase: EOS98_06120.
2-(Formamido)-N1-(5'-phosphoribosyl)acetamidine <=> Aminoimidazole ribotide. ATP + 2-(Formamido)-N1-(5'-phosphoribosyl)acetamidine <=> ADP + Orthophosphate + Aminoimidazole ribotide (R04208, EC 6.3.3.1). Catalysed by phosphoribosylformylglycinamidine cyclo-ligase: EOS98_06455.
Aminoimidazole ribotide <=> 5-Carboxyamino-1-(5-phospho-D-ribosyl)imidazole. ATP + Aminoimidazole ribotide + HCO3- <=> ADP + Orthophosphate + 5-Carboxyamino-1-(5-phospho-D-ribosyl)imidazole (R07404, EC 6.3.4.18). Catalysed by 5-(carboxyamino)imidazole ribonucleotide synthase: EOS98_16435.
5-Carboxyamino-1-(5-phospho-D-ribosyl)imidazole <=> 1-(5-Phospho-D-ribosyl)-5-amino-4-imidazolecarboxylate (R07405, EC 5.4.99.18). Catalysed by 5-(carboxyamino)imidazole ribonucleotide mutase: purE (EOS98_16430).
1-(5-Phospho-D-ribosyl)-5-amino-4-imidazolecarboxylate <=> 1-(5'-Phosphoribosyl)-5-amino-4-(N-succinocarboxamide)-imidazole. ATP + 1-(5-Phospho-D-ribosyl)-5-amino-4-imidazolecarboxylate + L-Aspartate <=> ADP + Orthophosphate + 1-(5'-Phosphoribosyl)-5-amino-4-(N-succinocarboxamide)-imidazole (R04591, EC 6.3.2.6). Catalysed by phosphoribosylaminoimidazole-succinocarboxamide synthase: EOS98_06530.
1-(5'-Phosphoribosyl)-5-amino-4-(N-succinocarboxamide)-imidazole <=> 1-(5'-Phosphoribosyl)-5-amino-4-imidazolecarboxamide. 1-(5'-Phosphoribosyl)-5-amino-4-(N-succinocarboxamide)-imidazole <=> Fumarate + 1-(5'-Phosphoribosyl)-5-amino-4-imidazolecarboxamide (R04559, EC 4.3.2.2). Catalysed by adenylosuccinate lyase: EOS98_13390.
1-(5'-Phosphoribosyl)-5-amino-4-imidazolecarboxamide <=> 1-(5'-Phosphoribosyl)-5-formamido-4-imidazolecarboxamide. 10-Formyltetrahydrofolate + 1-(5'-Phosphoribosyl)-5-amino-4-imidazolecarboxamide <=> Tetrahydrofolate + 1-(5'-Phosphoribosyl)-5-formamido-4-imidazolecarboxamide (R04560, EC 2.1.2.3). Catalysed by phosphoribosylaminoimidazolecarboxamide formyltransferase / IMP cyclohydrolase: purH.
5'-Phosphoribosylglycinamide <=> 5'-Phosphoribosyl-N-formylglycinamide. Formate + ATP + 5'-Phosphoribosylglycinamide <=> ADP + Orthophosphate + 5'-Phosphoribosyl-N-formylglycinamide (R06974, EC 6.3.1.21). Catalysed by phosphoribosylglycinamide formyltransferase 2: EOS98_09695.
(2S,3S)-3-Hydroxy-2-methylbutanoyl-CoA <=> 2-Methylacetoacetyl-CoA. (2S,3S)-3-Hydroxy-2-methylbutanoyl-CoA + NAD+ <=> 2-Methylacetoacetyl-CoA + NADH + H+ (R04203, EC 1.1.1.35). Catalysed by 3-hydroxyacyl-CoA dehydrogenase / enoyl-CoA hydratase / 3-hydroxybutyryl-CoA epimerase: fadJ; 3-hydroxyacyl-CoA dehydrogenase / enoyl-CoA hydratase / 3-hydroxybutyryl-CoA epimerase / enoyl-CoA isomerase: fadB.
(2S,3S)-3-Hydroxy-2-methylbutanoyl-CoA <=> 2-Methylbut-2-enoyl-CoA. (2S,3S)-3-Hydroxy-2-methylbutanoyl-CoA <=> 2-Methylbut-2-enoyl-CoA + H2O (R04204, EC 4.2.1.17). Catalysed by 3-hydroxyacyl-CoA dehydrogenase / enoyl-CoA hydratase / 3-hydroxybutyryl-CoA epimerase: fadJ; 3-hydroxyacyl-CoA dehydrogenase / enoyl-CoA hydratase / 3-hydroxybutyryl-CoA epimerase / enoyl-CoA isomerase: fadB.
2-Octaprenyl-6-methoxy-1,4-benzoquinone <=> 2-Octaprenyl-3-methyl-6-methoxy-1,4-benzoquinone. 2-Octaprenyl-6-methoxy-1,4-benzoquinone + S-Adenosyl-L-methionine <=> 2-Octaprenyl-3-methyl-6-methoxy-1,4-benzoquinone + S-Adenosyl-L-homocysteine (R04990). Catalysed by demethylmenaquinone methyltransferase / 2-methoxy-6-polyprenyl-1,4-benzoquinol methylase: ubiE.
2-Octaprenyl-3-methyl-5-hydroxy-6-methoxy-1,4-benzoquinone <=> Ubiquinone-8. 2-Octaprenyl-3-methyl-5-hydroxy-6-methoxy-1,4-benzoquinone + S-Adenosyl-L-methionine <=> Ubiquinone-8 + S-Adenosyl-L-homocysteine (R05614, EC 2.1.1.64). Catalysed by 2-polyprenyl-6-hydroxyphenyl methylase / 3-demethylubiquinone-9 3-methyltransferase: EOS98_07645.
UDP-glucose <=> D-Glucose 1-phosphate. UTP + D-Glucose 1-phosphate <=> Diphosphate + UDP-glucose (R00289, EC 2.7.7.9). Catalysed by UTP--glucose-1-phosphate uridylyltransferase: galF (EOS98_08485), galU (EOS98_10485).
D-Fructose <=> D-Fructose 6-phosphate. ATP + D-Fructose <=> ADP + D-Fructose 6-phosphate (R00760, EC 2.7.1.4). Catalysed by fructokinase: EOS98_17140.
Sucrose <=> D-Fructose. Sucrose + H2O <=> D-Fructose + D-Glucose (R00801, EC 3.2.1.20). Catalysed by alpha-glucosidase: EOS98_17100.
UDP-glucose <=> alpha,alpha'-Trehalose 6-phosphate. UDP-glucose + alpha-D-Glucose 6-phosphate <=> UDP + alpha,alpha'-Trehalose 6-phosphate (R02737, EC 2.4.1.15). Catalysed by trehalose 6-phosphate synthase: EOS98_09465.
alpha,alpha'-Trehalose 6-phosphate <=> alpha,alpha-Trehalose. alpha,alpha'-Trehalose 6-phosphate + H2O <=> alpha,alpha-Trehalose + Orthophosphate (R02778, EC 3.1.3.12). Catalysed by trehalose 6-phosphate phosphatase: EOS98_09460.
Enzyme N6-(dihydrolipoyl)lysine + NAD+ <=> Enzyme N6-(lipoyl)lysine + NADH + H+ (R07618, EC 1.8.1.4). Catalysed by dihydrolipoyl dehydrogenase: lpdA.
Sinigrin-6-phosphate + H2O <=> Allyl isothiocyanate + Sulfate + D-Glucose 6-phosphate (R13792, EC 3.2.1.86). Catalysed by 6-phospho-beta-glucosidase: EOS98_00320, EOS98_04150.

## Other genes on the map
glpE (EOS98_01660): thiosulfate sulfurtransferase GlpE [K02439; EC 2.8.1.1]
plsX (EOS98_13590): phosphate acyltransferase PlsX [K03621; EC 2.3.1.274]
EOS98_02915: SCP2 domain-containing protein [K24843]

The pathway described above: Biosynthesis of secondary metabolites - Salmonella sp. SSDFZ69
KEGG pathway salz01110

## Modules complete in this genome
Valine/isoleucine biosynthesis, pyruvate => valine / 2-oxobutanoate => isoleucine (M00019)
Cysteine biosynthesis, serine => cysteine (M00021)
Shikimate pathway, phosphoenolpyruvate + erythrose-4P => chorismate (M00022)
Tryptophan biosynthesis, chorismate => tryptophan (M00023)
Phenylalanine biosynthesis, chorismate => phenylpyruvate => phenylalanine (M00024)
Riboflavin biosynthesis, plants and bacteria, GTP => riboflavin/FMN/FAD (M00125)
C10-C20 isoprenoid biosynthesis, bacteria (M00364)
Histidine biosynthesis, PRPP => histidine (M00026)
Glyoxylate cycle (M00012)
Menaquinone biosynthesis, chorismate (+ polyprenyl-PP) => menaquinol (M00116)
Ubiquinone biosynthesis, prokaryotes, chorismate (+ polyprenyl-PP) => ubiquinol (M00117)
Pantothenate biosynthesis, valine/L-aspartate => pantothenate (M00119)
Threonine biosynthesis, aspartate => homoserine => threonine (M00018)
Heme biosynthesis, plants and bacteria, glutamate => heme (M00121)
C5 isoprenoid biosynthesis, non-mevalonate pathway (M00096)
Trehalose biosynthesis, D-glucose-1P => trehalose (M00565)
Leucine biosynthesis, 2-oxoisovalerate => 2-oxoisocaproate (M00432)
Siroheme biosynthesis, glutamyl-tRNA => siroheme (M00846)
dTDP-L-Rha biosynthesis, Glc-1P => dTDP-L-Rha (M00793)
Ubiquinone biosynthesis, O2-independent, prokaryotes, chorismate (+ polyprenyl-PP) => ubiquinol (M00989)

## Related pathways
Glycolysis / Gluconeogenesis; Citrate cycle (TCA cycle); Pentose phosphate pathway; Ascorbate and aldarate metabolism; Ubiquinone and other terpenoid-quinone biosynthesis; Arginine biosynthesis; Purine metabolism; Alanine, aspartate and glutamate metabolism; Glycine, serine and threonine metabolism; Monobactam biosynthesis; Cysteine and methionine metabolism; Valine, leucine and isoleucine degradation; Valine, leucine and isoleucine biosynthesis; Lysine biosynthesis; Carbapenem biosynthesis; Histidine metabolism; Tryptophan metabolism; Phenylalanine, tyrosine and tryptophan biosynthesis; Novobiocin biosynthesis; Phosphonate and phosphinate metabolism; Cyanoamino acid metabolism; Starch and sucrose metabolism; Streptomycin biosynthesis; Polyketide sugar unit biosynthesis; Acarbose and validamycin biosynthesis; Glycerophospholipid metabolism; alpha-Linolenic acid metabolism; Glyoxylate and dicarboxylate metabolism; Butanoate metabolism; Riboflavin metabolism; Pantothenate and CoA biosynthesis; Porphyrin metabolism; Terpenoid backbone biosynthesis; Biosynthesis of various plant secondary metabolites; Biosynthesis of siderophore group nonribosomal peptides
